A KEGG organism pathway
Organism: Aureimonas sp. OT7 (Prokaryotes > Bacteria > Alphaproteobacteria > Aureimonas)
Derived from the reference map by orthology, which does not show that the pathway is active here.

[Reactions]
* GlcNAc-pyrophosphoryldecaprenol + dTDP-L-rhamnose => Rhamnosyl-N-acetyl-glucosaminyl-decaprenyl diphosphate. dTDP-L-rhamnose + GlcNAc-pyrophosphoryldecaprenol <=> dTDP + Rhamnosyl-N-acetyl-glucosaminyl-decaprenyl diphosphate (R12077, EC 2.4.1.289). Catalysed by N-acetylglucosaminyl-diphospho-decaprenol L-rhamnosyltransferase: IGS74_13965.

This pathway is Arabinogalactan biosynthesis - Mycobacterium - Aureimonas sp. OT7.
KEGG pathway aala00572
Class: Metabolism > Glycan biosynthesis and metabolism
